Cardiolipin Biosynthesis CL(18:3(9Z,12Z,15Z)/20:4(5Z,8Z,11Z,14Z)/20:4(8Z,11Z,14Z,17Z)/20:5(5Z,8Z,11Z,14Z,17Z)) (SMP0086591, PW087610)

Organism: Caenorhabditis elegans
Category: Metabolite Pathway / Metabolic

Description:
Cardiolipin (CL) is an important component of the inner mitochondrial membrane where it constitutes about 20% of the total lipid composition. It is essential for the optimal function of numerous enzymes that are involved in mitochondrial energy metabolism (Wikipedia). Cardiolipin biosynthesis occurs mainly in the mitochondria, but there also exists an alternative synthesis route for CDP-diacylglycerol that takes place in the endoplasmic reticulum. This second route may supplement this pathway. All membrane-localized enzymes are coloured dark green in the image. First, dihydroxyacetone phosphate (or glycerone phosphate) from glycolysis is used by the cytosolic enzyme glycerol-3-phosphate dehydrogenase [NAD(+)] to synthesize sn-glycerol 3-phosphate. Second, the mitochondrial outer membrane enzyme glycerol-3-phosphate acyltransferase esterifies an acyl-group to the sn-1 position of sn-glycerol 3-phosphate to form 1-acyl-sn-glycerol 3-phosphate (lysophosphatidic acid or LPA). Third, the enzyme 1-acyl-sn-glycerol-3-phosphate acyltransferase converts LPA into phosphatidic acid (PA or 1,2-diacyl-sn-glycerol 3-phosphate) by esterifying an acyl-group to the sn-2 position of the glycerol backbone. PA is then transferred to the inner mitochondrial membrane to continue cardiolipin synthesis. Fourth, magnesium-dependent phosphatidate cytidylyltransferase catalyzes the conversion of PA into CDP-diacylglycerol. Fifth, CDP-diacylglycerol--glycerol-3-phosphate 3-phosphatidyltransferase synthesizes phosphatidylglycerophosphate (PGP). Sixth, phosphatidylglycerophosphatase and protein-tyrosine phosphatase dephosphorylates PGP to form phosphatidylglycerol (PG). Last, cardiolipin synthase catalyzes the synthesis of cardiolipin by transferring a phosphatidyl group from a second CDP-diacylglycerol to PG.

Steps:
1. NADH + Dihydroxyacetone phosphate + Hydrogen Ion => NAD + Glycerol 3-phosphate; enzyme: Glycerol-3-phosphate dehydrogenase [NAD(+)], cytoplasmic (gpdh-2)
2. alpha-Linolenoyl-CoA + Glycerol 3-phosphate => Coenzyme A + LPA(18:3(9Z,12Z,15Z)/0:0); enzyme: Probable glycerol-3-phosphate acyltransferase, mitochondrial (acl-6)
3. Arachidonyl-CoA + LPA(18:3(9Z,12Z,15Z)/0:0) => Coenzyme A + PA(18:3(9Z,12Z,15Z)/20:4(5Z,8Z,11Z,14Z)); enzyme: Putative 1-acyl-sn-glycerol-3-phosphate acyltransferase acl-1 (acl-1)
4. Transport: PA(18:3(9Z,12Z,15Z)/20:4(5Z,8Z,11Z,14Z)) [Mitochondrial Outer Membrane] => PA(18:3(9Z,12Z,15Z)/20:4(5Z,8Z,11Z,14Z)) [Mitochondrial Inner Membrane]
5. Cytidine triphosphate + PA(18:3(9Z,12Z,15Z)/20:4(5Z,8Z,11Z,14Z)) => CDP-DG(18:3(9Z,12Z,15Z)/20:4(5Z,8Z,11Z,14Z)) + Pyrophosphate; enzyme: Phosphatidate cytidylyltransferase (cdgs-1); EC 2.7.7.41
6. CDP-DG(18:3(9Z,12Z,15Z)/20:4(5Z,8Z,11Z,14Z)) + Glycerol 3-phosphate => Cytidine monophosphate + PGP(18:3(9Z,12Z,15Z)/20:4(5Z,8Z,11Z,14Z)); enzyme: CDP-diacylglycerol--glycerol-3-phosphate 3-phosphatidyltransferase (pgs-1); EC 2.7.8.5
7. PGP(18:3(9Z,12Z,15Z)/20:4(5Z,8Z,11Z,14Z)) + Water => PG(18:3(9Z,12Z,15Z)/20:4(5Z,8Z,11Z,14Z)) + Phosphate; enzyme: Uncharacterized protein (F13D11.3)
8. PG(18:3(9Z,12Z,15Z)/20:4(5Z,8Z,11Z,14Z)) + CDP-DG(20:4(8Z,11Z,14Z,17Z)/20:5(5Z,8Z,11Z,14Z,17Z)) => Cytidine monophosphate + CL(18:3(9Z,12Z,15Z)/20:4(5Z,8Z,11Z,14Z)/20:4(8Z,11Z,14Z,17Z)/20:5(5Z,8Z,11Z,14Z,17Z)); enzyme: Probable cardiolipin synthase (CMP-forming) (crls-1)

Linked pathways:
Glycolysis via Dihydroxyacetone phosphate

Proteins:
Probable glycerol-3-phosphate dehydrogenase 2 (gpdh-2, P34517); Probable cardiolipin synthase (CMP-forming) (crls-1, O01916); Uncharacterized protein (F13D11.3, Q19388); CDP-diacylglycerol--glycerol-3-phosphate 3-phosphatidyltransferase (pgs-1, Q9BL79); Phosphatidate cytidylyltransferase (cdgs-1, P53439); Putative 1-acyl-sn-glycerol-3-phosphate acyltransferase acl-1 (acl-1, Q93841); Probable glycerol-3-phosphate acyltransferase, mitochondrial (acl-6, Q22949)

Metabolites:
Arachidonyl-CoA; CDP-DG(18:3(9Z,12Z,15Z)/20:4(5Z,8Z,11Z,14Z)); CDP-DG(20:4(8Z,11Z,14Z,17Z)/20:5(5Z,8Z,11Z,14Z,17Z)); CL(18:3(9Z,12Z,15Z)/20:4(5Z,8Z,11Z,14Z)/20:4(8Z,11Z,14Z,17Z)/20:5(5Z,8Z,11Z,14Z,17Z)); Coenzyme A; Cytidine monophosphate; Cytidine triphosphate; Dihydroxyacetone phosphate; Glycerol 3-phosphate; Hydrogen Ion; LPA(18:3(9Z,12Z,15Z)/0:0); NAD; NADH; PA(18:3(9Z,12Z,15Z)/20:4(5Z,8Z,11Z,14Z)); PG(18:3(9Z,12Z,15Z)/20:4(5Z,8Z,11Z,14Z)); PGP(18:3(9Z,12Z,15Z)/20:4(5Z,8Z,11Z,14Z)); Phosphate; Pyrophosphate; Water; alpha-Linolenoyl-CoA

References:
PMID 22409430, PMID 28978773, PMID 26121959, PMID 7906398, PMID 9851916, PMID 24449268